Threonine and Lysine Metabolism in an organism or community that the file does not name
Subsystem of SRR9206330.asm1 (Gibbons-Lab/2021_microbiome_course_data), a genome-scale metabolic model of an organism or community that the file does not name. It holds 17 reactions and 21 genes.
The model file names no subsystems; reactions are grouped by the subsystem or pathway that their identifiers have in BiGG, VMH, KEGG or MetaCyc, so a group may be only a fragment of its pathway.

1. Aminopropanol dehydrogenase reversible (APPLDHr), EC 1.1.1.75, 2.3.1.37
   Aminoacetone + H+ + Nicotinamide adenine dinucleotide - reduced <=> 1-Aminopropan-2-ol + Nicotinamide adenine dinucleotide  (cytosol)

2. Aspartate kinase (ASPK), EC 2.7.2.4
   L-Aspartate + ATP <=> 4-Phospho-L-aspartate + ADP  (cytosol)
   Genes: k141_120_16 or k141_182_36 or k141_220_47

3. Aspartate-semialdehyde dehydrogenase (ASAD), EC 1.2.1.11
   L-Aspartate 4-semialdehyde + Nicotinamide adenine dinucleotide phosphate + Phosphate <=> 4-Phospho-L-aspartate + H+ + Nicotinamide adenine dinucleotide phosphate - reduced  (cytosol)
   Genes: k141_57_117

4. L-allo-threonine dehydrogenase (ATHRDHr), EC 1.1.1.381
   L-Allo-threonine + Nicotinamide adenine dinucleotide phosphate <=> L-2-Amino-3-oxobutanoate + H+ + Nicotinamide adenine dinucleotide phosphate - reduced  (cytosol)
   Genes: k141_158_38

5. Homoserine dehydrogenase (NADPH) (HSDy), EC 1.1.1.3
   L-Homoserine + Nicotinamide adenine dinucleotide phosphate <=> L-Aspartate 4-semialdehyde + H+ + Nicotinamide adenine dinucleotide phosphate - reduced  (cytosol)
   Genes: k141_182_36

6. Dihydrodipicolinate synthase (DHDPS)
   L-Aspartate 4-semialdehyde + Pyruvate => 2,3-Dihydrodipicolinate + 2 H2O + H+  (cytosol)
   Genes: k141_20_10

7. Dihydrodipicolinate reductase (NADPH) (DHDPRy), EC 1.3.1.26
   2,3-Dihydrodipicolinate + H+ + Nicotinamide adenine dinucleotide phosphate - reduced => Nicotinamide adenine dinucleotide phosphate + 2,3,4,5-Tetrahydrodipicolinate  (cytosol)
   Genes: k141_190_9

8. Tetrahydrodipicolinate succinylase (THDPS), EC 2.3.1.117
   H2O + Succinyl-CoA + 2,3,4,5-Tetrahydrodipicolinate => Coenzyme A + N-Succinyl-2-L-amino-6-oxoheptanedioate  (cytosol)
   Genes: k141_256_8

9. Succinyldiaminopimelate transaminase (SDPTA), EC 2.6.1.17
   2-Oxoglutarate + N-Succinyl-LL-2,6-diaminoheptanedioate <=> L-Glutamate + N-Succinyl-2-L-amino-6-oxoheptanedioate  (cytosol)
   Genes: k141_146_31 or k141_220_66 or k141_220_7 or k141_92_9

10. Phospho-L-threonine phosphatase (periplasmic) (PTHRpp), EC 3.1.3
   H2O + L-Threonine O-3-phosphate => Phosphate + L-Threonine  (periplasm)
   Genes: k141_213_92

11. Succinyl-diaminopimelate desuccinylase (SDPDS), EC 3.5.1.18
   H2O + N-Succinyl-LL-2,6-diaminoheptanedioate => LL-2,6-Diaminoheptanedioate + Succinate  (cytosol)
   Genes: k141_75_35

12. Diaminopimelate epimerase (DAPE), EC 5.1.1.7
   LL-2,6-Diaminoheptanedioate <=> Meso-2,6-Diaminoheptanedioate  (cytosol)
   Genes: k141_19_50

13. Diaminopimelate decarboxylase (DAPDC), EC 4.1.1.20
   Meso-2,6-Diaminoheptanedioate + H+ => CO2 + L-Lysine  (cytosol)
   Genes: k141_120_15

14. Lysine decarboxylase (LYSDC), EC 4.1.1.18
   H+ + L-Lysine => 1,5-Diaminopentane + CO2  (cytosol)
   Genes: k141_40_56

15. L-allo-Threonine Aldolase (THRA2)
   L-Allo-threonine => Acetaldehyde + Glycine  (cytosol)
   Genes: k141_18_25 or k141_301_22

16. Threonine synthase (THRS), EC 4.2.3.1
   H2O + O-Phospho-L-homoserine => Phosphate + L-Threonine  (cytosol)
   Genes: k141_182_38

17. Threonine aldolase (THRA), EC 4.1.2.48, 4.1.2.5
   L-Threonine => Acetaldehyde + Glycine  (cytosol)
   Genes: k141_18_25 or k141_239_64 or k141_301_22